# Pentose phosphate pathway - Gardnerella vaginalis 409-05
KEGG pathway gva00030
Organism: Gardnerella vaginalis 409-05 (Prokaryotes > Bacteria > Actinomycetota > Gardnerella)
Genes are placed on KEGG's reference pathway by orthology. The organism may not use every step.
Only part of this genome's gene assignments is listed here.
Class: Metabolism > Carbohydrate metabolism

[Pentose phosphate pathway (Pentose phosphate cycle) (module M00004, complete in this genome)]
Step 1: beta-D-Glucose 6-phosphate => D-Glucono-1,5-lactone 6-phosphate. beta-D-Glucose 6-phosphate + NADP+ <=> D-Glucono-1,5-lactone 6-phosphate + NADPH + H+ (R02736, EC 1.1.1.363, 1.1.1.49). Catalysed by glucose-6-phosphate 1-dehydrogenase: zwf (HMPREF0424_0185). Alternatively: beta-D-Glucose 6-phosphate + NAD+ <=> D-Glucono-1,5-lactone 6-phosphate + NADH + H+ (R10907, EC 1.1.1.363). Catalysed by glucose-6-phosphate 1-dehydrogenase: zwf.
Step 2: D-Glucono-1,5-lactone 6-phosphate => 6-Phospho-D-gluconate. D-Glucono-1,5-lactone 6-phosphate + H2O <=> 6-Phospho-D-gluconate (R02035, EC 3.1.1.31). Catalysed by 6-phosphogluconolactonase: pgl (HMPREF0424_0183).
Step 3: 6-Phospho-D-gluconate => D-Ribulose 5-phosphate. 6-Phospho-D-gluconate + NADP+ <=> D-Ribulose 5-phosphate + CO2 + NADPH + H+ (R01528, EC 1.1.1.44). Catalysed by 6-phosphogluconate dehydrogenase: gnd (HMPREF0424_0180). Alternatively: 6-Phospho-D-gluconate + NAD+ <=> D-Ribulose 5-phosphate + CO2 + NADH + H+ (R10221, EC 1.1.1.343). Catalysed by 6-phosphogluconate dehydrogenase: gnd.
Step 4: D-Ribulose 5-phosphate <=> D-Xylulose 5-phosphate (R01529, EC 5.1.3.1). Catalysed by ribulose-phosphate 3-epimerase: rpe (HMPREF0424_0803).
Step 5: From the product of step 3: D-Ribulose 5-phosphate <=> D-Ribose 5-phosphate. D-Ribose 5-phosphate <=> D-Ribulose 5-phosphate (R01056, EC 5.3.1.6). Catalysed by ribose 5-phosphate isomerase A: rpiA (HMPREF0424_0296).
Step 6: D-Ribose 5-phosphate + D-Xylulose 5-phosphate <=> Sedoheptulose 7-phosphate + D-Glyceraldehyde 3-phosphate. Sedoheptulose 7-phosphate + D-Glyceraldehyde 3-phosphate <=> D-Ribose 5-phosphate + D-Xylulose 5-phosphate (R01641, EC 2.2.1.1). Catalysed by transketolase: tkt (HMPREF0424_0902).
Step 7: Sedoheptulose 7-phosphate + D-Glyceraldehyde 3-phosphate <=> D-Erythrose 4-phosphate + D-Fructose 6-phosphate (R08575, EC 2.2.1.2). Catalysed by transaldolase: tal (HMPREF0424_0903).
Step 8: D-Erythrose 4-phosphate + D-Xylulose 5-phosphate <=> D-Fructose 6-phosphate + D-Glyceraldehyde 3-phosphate. D-Fructose 6-phosphate + D-Glyceraldehyde 3-phosphate <=> D-Erythrose 4-phosphate + D-Xylulose 5-phosphate (R01067, EC 2.2.1.1). Catalysed by transketolase: tkt.
Step 9: D-Fructose 6-phosphate <=> alpha-D-Glucose 6-phosphate. alpha-D-Glucose 6-phosphate <=> D-Fructose 6-phosphate (R13199, EC 5.3.1.9). Catalysed by glucose-6-phosphate isomerase: pgi (HMPREF0424_0343).
Step 10: alpha-D-Glucose 6-phosphate <=> beta-D-Glucose 6-phosphate (R02739, EC 5.3.1.9). Catalysed by glucose-6-phosphate isomerase: pgi.

[Further reactions]
* D-Fructose 1,6-bisphosphate <=> D-Glyceraldehyde 3-phosphate. D-Fructose 1,6-bisphosphate <=> Glycerone phosphate + D-Glyceraldehyde 3-phosphate (R01068, EC 4.1.2.13). Catalysed by fructose-bisphosphate aldolase, class II: fbaA (HMPREF0424_0114).
* D-Ribose 5-phosphate <=> 5-Phospho-alpha-D-ribose 1-diphosphate. ATP + D-Ribose 5-phosphate <=> AMP + 5-Phospho-alpha-D-ribose 1-diphosphate (R01049, EC 2.7.6.1). Catalysed by ribose-phosphate pyrophosphokinase: prs (HMPREF0424_1015), prs (HMPREF0424_1175).
* D-Xylulose 5-phosphate => D-Glyceraldehyde 3-phosphate. D-Xylulose 5-phosphate + Orthophosphate <=> Acetyl phosphate + D-Glyceraldehyde 3-phosphate + H2O (R01621, EC 4.1.2.9). Catalysed by xylulose-5-phosphate/fructose-6-phosphate phosphoketolase: xfp (HMPREF0424_0625).
* alpha-D-Glucose 6-phosphate <=> beta-D-Fructose 6-phosphate (R02740, EC 5.3.1.9). Catalysed by glucose-6-phosphate isomerase: pgi.
* D-Ribose <=> D-Ribose 5-phosphate. ATP + D-Ribose <=> ADP + D-Ribose 5-phosphate (R01051, EC 2.7.1.15). Catalysed by ribokinase: HMPREF0424_1334.
* alpha-D-Ribose 1-phosphate <=> D-Ribose 5-phosphate (R01057, EC 5.4.2.2). Catalysed by phosphoglucomutase: pgm (HMPREF0424_0298).
* Deoxyribose <=> 2-Deoxy-D-ribose 5-phosphate. 2-Deoxy-D-ribose 5-phosphate + ADP <=> Deoxyribose + ATP (R02750, EC 2.7.1.15). Catalysed by ribokinase: HMPREF0424_1334.

[Modules complete in this genome]
* Pentose phosphate pathway (Pentose phosphate cycle) (M00004)
* PRPP biosynthesis, ribose-5P => PRPP (M00005)
* Pentose phosphate pathway, oxidative phase, glucose-6P => ribulose-5P (M00006)
* Pentose phosphate pathway, non-oxidative phase, fructose-6P => ribose-5P (M00007)
